One subsystem of AGORA2 Staphylococcus aureus subsp aureus M899, a genome-scale metabolic model of Staphylococcus aureus subsp aureus M899, version 2.01: 11 reactions and 3 genes.

1. Cobinamide adenyltransferase, EC 2.5.1.17
   ATP + Cobinamide + proton <-> Adenosyl cobinamide + triphosphate(5-)  (cytosol)

2. Adenosyl cobinamide kinase, EC 2.7.1.156
   Adenosyl cobinamide + ATP -> Adenosyl cobinamide phosphate + ADP + proton  (cytosol)

3. Adenosyl cobinamide phosphate guanyltransferase, EC 2.7.1.156
   Adenosyl cobinamide phosphate + GTP + proton -> Adenosine-GDP-cobinamide + Diphosphate  (cytosol)

4. Adenosylcobalamin 5-phosphate synthase, EC 3.1.3.73
   Adenosine-GDP-cobinamide + N1-(alpha-D-ribosyl)-5,6-dimethylbenzimidazole -> Adenosylcobalamin + GMP + proton  (cytosol)

5. cob(I)alamin adenosyltransferase, EC 2.5.1.17
   ATP + Cob(I)alamin + proton <-> Adenosylcobalamin + triphosphate(5-)  (cytosol)

6. Oxygen Independent coproporphyrinogen-III oxidase, EC 1.3.99.22
   2 S-Adenosyl-L-methionine + Coproporphyrinogen III -> 2 Carbon dioxide + 2 5-Deoxyadenosine + 2 L-methionine + Protoporphyrinogen IX  (cytosol)

7. alpha-ribazole 5-phosphate phosphatase, EC 3.1.3.-
   N1-(5-Phospho-alpha-D-ribosyl)-5,6-dimethylbenzimidazole + Water -> hydrogenphosphate + N1-(alpha-D-ribosyl)-5,6-dimethylbenzimidazole  (cytosol)

8. S adenosyl L methionine uroporphyrinogen III C methyltransferase
   S-Adenosyl-L-methionine + Uroporphyrinogen III <-> S-Adenosyl-L-homocysteine + proton + Precorrin 1  (cytosol)
   Genes: SAWG_RS17775

9. S adenosyl L methionine precorrin 1 C methyltransferase
   S-Adenosyl-L-methionine + Precorrin 1 <-> S-Adenosyl-L-homocysteine + dihydrosirohydrochlorin  (cytosol)
   Genes: SAWG_RS17775

10. sirohydrochlorin dehydrogenase (NAD), EC 1.3.1.76, 2.1.1.107
   dihydrosirohydrochlorin + Nicotinamide adenine dinucleotide -> proton + Nicotinamide adenine dinucleotide - reduced + sirohydrochlorin  (cytosol)
   Genes: 585159.3.2509_2.peg or 585159.3.93_1.peg

11. sirohydrochlorin ferrochelatase, EC 2.1.1.107, 1.3.1.76, 4.99.1.4
   Fe2+ + sirohydrochlorin -> 3 proton + Siroheme  (cytosol)

Subsystem: Vitamin B12 metabolism